D-xylose degradation IV in an organism or community that the file does not name
Subsystem of filtered-Reactions.tbl (DriesClose/Validation-PaRMMoSaHN), a genome-scale metabolic model of an organism or community that the file does not name. It holds 3 reactions and 4 genes.

1. 2-dehydro-3-deoxy-L-pentonate glycolaldehyde-lyase (pyruvate-forming), EC 4.1.2.28
   2-Dehydro-3-deoxy-L-pentonate ⇌ Pyruvate + Glycolaldehyde  (cytosol)
   Genes: EGBHEG_10770

2. 2-dehydro-3-deoxy-D-pentonate glycolaldehyde-lyase (pyruvate-forming), EC 4.1.2.28
   2-Dehydro-3-deoxy-D-xylonate ⇌ Pyruvate + Glycolaldehyde  (cytosol)
   Genes: EGBHEG_10770

3. D-Xylonate hydro-lyase, EC 4.2.1.82
   D-Xylonate → H2O + 2-Dehydro-3-deoxy-D-xylonate  (cytosol)
   Genes: EGBHEG_10775 or EGBHEG_10935 or EGBHEG_21435

Genes: EGBHEG_10770, EGBHEG_10775, EGBHEG_10935, EGBHEG_21435